# Cardiolipin Biosynthesis CL(16:1(9Z)/22:6(4Z,7Z,10Z,13Z,16Z,19Z)/18:2(9Z,12Z)/22:6(4Z,7Z,10Z,13Z,16Z,19Z)) (SMP0078105, PW079121)

Organism: Bos taurus
Category: Metabolite Pathway / Metabolic
Propagated by homology from SMP0027907

## Description
Cardiolipin (CL) is an important component of the inner mitochondrial membrane where it constitutes about 20% of the total lipid composition. It is essential for the optimal function of numerous enzymes that are involved in mitochondrial energy metabolism. (Wikipedia) Cardiolipin biosynthesis occurs mainly in the mitochondria, but there also exists an alternative synthesis route for CDP-diacylglycerol that takes place in the endoplasmic reticulum. This second route may supplement this pathway. All membrane-localized enzymes are coloured dark green in the image. First, dihydroxyacetone phosphate (or glycerone phosphate) from glycolysis is used by the cytosolic enzyme glycerol-3-phosphate dehydrogenase [NAD(+)] to synthesize sn-glycerol 3-phosphate. Second, the mitochondrial outer membrane enzyme glycerol-3-phosphate acyltransferase esterifies an acyl-group to the sn-1 position of sn-glycerol 3-phosphate to form 1-acyl-sn-glycerol 3-phosphate (lysophosphatidic acid or LPA). Third, the enzyme 1-acyl-sn-glycerol-3-phosphate acyltransferase converts LPA into phosphatidic acid (PA or 1,2-diacyl-sn-glycerol 3-phosphate) by esterifying an acyl-group to the sn-2 position of the glycerol backbone. PA is then transferred to the inner mitochondrial membrane to continue cardiolipin synthesis. Fourth, magnesium-dependent phosphatidate cytidylyltransferase catalyzes the conversion of PA into CDP-diacylglycerol. Fifth, CDP-diacylglycerol--glycerol-3-phosphate 3-phosphatidyltransferase synthesizes phosphatidylglycerophosphate (PGP). Sixth, phosphatidylglycerophosphatase and protein-tyrosine phosphatase dephosphorylates PGP to form phosphatidylglycerol (PG). Last, cardiolipin synthase catalyzes the synthesis of cardiolipin by transferring a phosphatidyl group from a second CDP-diacylglycerol to PG. It requires a divalent metal cation cofactor.

## Reactions and transport
1. NADH + Dihydroxyacetone phosphate + Hydrogen Ion => NAD + Glycerol 3-phosphate; enzyme: Glycerol-3-phosphate dehydrogenase [NAD(+)], cytoplasmic (GPD1)
2. Palmitoleyl-CoA + Glycerol 3-phosphate => Coenzyme A + LPA(16:1(9Z)/0:0); enzyme: Dihydroxyacetone phosphate acyltransferase (GNPAT)
3. Docosahexaenoyl-CoA + LPA(16:1(9Z)/0:0) => Coenzyme A + PA(16:1(9Z)/22:6(4Z,7Z,10Z,13Z,16Z,19Z)); enzyme: 1-acyl-sn-glycerol-3-phosphate acyltransferase delta (AGPAT4)
4. Transport: PA(16:1(9Z)/22:6(4Z,7Z,10Z,13Z,16Z,19Z)) [Mitochondrial Outer Membrane] => PA(16:1(9Z)/22:6(4Z,7Z,10Z,13Z,16Z,19Z)) [Mitochondrial Inner Membrane]
5. PA(16:1(9Z)/22:6(4Z,7Z,10Z,13Z,16Z,19Z)) + Cytidine triphosphate => CDP-DG(16:1(9Z)/22:6(4Z,7Z,10Z,13Z,16Z,19Z)) + Pyrophosphate; enzyme: Phosphatidate cytidylyltransferase 2 (CDS2); EC 2.7.7.41
6. CDP-DG(16:1(9Z)/22:6(4Z,7Z,10Z,13Z,16Z,19Z)) + Glycerol 3-phosphate => PGP(16:1(9Z)/22:6(4Z,7Z,10Z,13Z,16Z,19Z)) + Cytidine monophosphate; enzyme: CDP-diacylglycerol--glycerol-3-phosphate 3-phosphatidyltransferase, mitochondrial (PGS1); EC 2.7.8.5
7. PGP(16:1(9Z)/22:6(4Z,7Z,10Z,13Z,16Z,19Z)) + Water => PG(16:1(9Z)/22:6(4Z,7Z,10Z,13Z,16Z,19Z)) + Phosphate; enzyme: Protein tyrosine phosphatase, mitochondrial 1 (PTPMT1)
8. CDP-DG(18:2(9Z,12Z)/22:6(4Z,7Z,10Z,13Z,16Z,19Z)) + PG(16:1(9Z)/22:6(4Z,7Z,10Z,13Z,16Z,19Z)) => Cytidine monophosphate + CL(16:1(9Z)/22:6(4Z,7Z,10Z,13Z,16Z,19Z)/18:2(9Z,12Z)/22:6(4Z,7Z,10Z,13Z,16Z,19Z)); enzyme: CRLS1 protein (CRLS1)

## Linked pathways
Glycolysis via Dihydroxyacetone phosphate

## Proteins
Glycerol-3-phosphate dehydrogenase [NAD(+)], cytoplasmic (GPD1, Q5EA88); Phosphatidate cytidylyltransferase 2 (CDS2, A0JNC1); Dihydroxyacetone phosphate acyltransferase (GNPAT, A4IF87); CDP-diacylglycerol--glycerol-3-phosphate 3-phosphatidyltransferase, mitochondrial (PGS1, Q2KJ28); CRLS1 protein (CRLS1, A5PJS7); Protein tyrosine phosphatase, mitochondrial 1 (PTPMT1, Q2NKZ7); 1-acyl-sn-glycerol-3-phosphate acyltransferase delta (AGPAT4, Q5E9R2)

## Metabolites
CDP-DG(16:1(9Z)/22:6(4Z,7Z,10Z,13Z,16Z,19Z)); CDP-DG(18:2(9Z,12Z)/22:6(4Z,7Z,10Z,13Z,16Z,19Z)); CL(16:1(9Z)/22:6(4Z,7Z,10Z,13Z,16Z,19Z)/18:2(9Z,12Z)/22:6(4Z,7Z,10Z,13Z,16Z,19Z)); Coenzyme A; Cytidine monophosphate; Cytidine triphosphate; Dihydroxyacetone phosphate; Docosahexaenoyl-CoA; Glycerol 3-phosphate; Hydrogen Ion; LPA(16:1(9Z)/0:0); NAD; NADH; PA(16:1(9Z)/22:6(4Z,7Z,10Z,13Z,16Z,19Z)); PG(16:1(9Z)/22:6(4Z,7Z,10Z,13Z,16Z,19Z)); PGP(16:1(9Z)/22:6(4Z,7Z,10Z,13Z,16Z,19Z)); Palmitoleyl-CoA; Phosphate; Pyrophosphate; Water

## References
PMID 22409430, PMID 16305752, PMID 19393038